Glycerolipid metabolism in Saccharomyces cerevisiae S288C (part 1 of 6)
Subsystem of GECKO model of TFA model of The Consensus Genome-Scale Metabolic Model of Yeast (SchubertP/DeleteriousGenes), a genome-scale metabolic model of Saccharomyces cerevisiae S288C. It holds 677 reactions and 29 genes.

- H2O + glycerol 2-phosphate(2-) → glycerol + phosphate in the cytoplasm. Glycerol-2-phosphate phosphohydrolase (EC 3.1.3.19), no gene assigned.
- glycerol + NADP(+) + 5.88416 Glycerol 2-dehydrogenase → glycerone + H+ + NADPH + flux forward coupling for R_GLYCDy in the cytoplasm. glycerol dehydrogenase (NADP-dependent) (EC 1.1.1.156), encoded by GCY1 [YOR120W]. PMID 11113971.
- ATP + glycerone + 3.41101 Dihydroxyacetone kinase 2 → ADP + dihydroxyacetone phosphate + H+ + flux forward coupling for R_DHAK in the cytoplasm. dihydroxyacetone kinase (iso1) (EC 2.7.1.28, 2.7.1.29), encoded by DAK2 [YFL053W].
- ATP + glycerone + 4.50579 Dihydroxyacetone kinase 1 → ADP + dihydroxyacetone phosphate + H+ + flux forward coupling for R_DHAK in the cytoplasm. dihydroxyacetone kinase (iso2) (EC 2.7.1.28, 2.7.1.29), encoded by DAK1 [YML070W].
- ATP + glycerol + 0.863616 Glycerol kinase → ADP + glycerol 3-phosphate + H+ + flux forward coupling for R_GLYK in the cytoplasm. glycerol kinase (EC 2.7.1.30), encoded by GUT1 [YHL032C].
- glycerol 3-phosphate + H2O + 2.18252 Glycerol-1-phosphate phosphohydrolase 2 → glycerol + phosphate + flux forward coupling for R_G3PT in the cytoplasm. glycerol-3-phosphatase (iso1) (EC 3.1.3.21), encoded by GPP2 [YER062C].
- glycerol 3-phosphate + H2O + 1.09262 Glycerol-1-phosphate phosphohydrolase 1 → glycerol + phosphate + flux forward coupling for R_G3PT in the cytoplasm. glycerol-3-phosphatase (iso2) (EC 3.1.3.21), encoded by GPP1 [YIL053W].
- 2 H+ + stearoyl-CoA + dihydroxyacetone phosphate + 5.98062 Glycerol-3-phosphate O-acyltransferase 2 → CoA + acylglycerone phosphate (18:0) in the endoplasmic reticulum membrane. dihydroxyacetone phosphate acyltransferase (18:0), ER membrane (EC 2.3.1.15, 2.3.1.42), encoded by GPT2 [YKR067W]. PMID 22345606.
- 2 H+ + oleoyl-CoA + dihydroxyacetone phosphate + 5.98062 Glycerol-3-phosphate O-acyltransferase 2 → CoA + acylglycerone phosphate (18:1) in the endoplasmic reticulum membrane. dihydroxyacetone phosphate acyltransferase (18:1), ER membrane (EC 2.3.1.15, 2.3.1.42), encoded by GPT2 [YKR067W]. PMID 22345606.
- glycerol 3-phosphate [lipid particle] + 2 H+ [endoplasmic reticulum membrane] + palmitoyl-CoA [lipid particle] + 0.628366 Glycerol-3-phosphate O-acyltransferase 2 [endoplasmic reticulum membrane] → CoA [lipid particle] + 1-acyl-sn-glycerol 3-phosphate (16:0) [lipid particle]. glycerol-3-phosphate acyltransferase (16:0), lipid particle (EC 2.3.1.15, 2.3.1.42), encoded by GPT2 [YKR067W]. PMID 22345606.
- oleoyl-CoA [lipid particle] + 1-acyl-sn-glycerol 3-phosphate (16:0) [lipid particle] + 4.18888 1-acyl-sn-glycerol-3-phosphate acyltransferase [endoplasmic reticulum membrane] → CoA [lipid particle] + phosphatidate (1-16:0, 2-18:1) [lipid particle]. 1-acyl-sn-glycerol-3-phosphate acyltransferase (1-16:0, 2-18:1), lipid particle (iso1) (EC 2.3.1.51, 3.1.1.3), encoded by SLC1 [YDL052C]. PMID 22345606.
- oleoyl-CoA + 1-acyl-sn-glycerol 3-phosphate (16:0) + 6.30818 Triacylglycerol lipase 4 → CoA + phosphatidate (1-16:0, 2-18:1) in the lipid particle. 1-acyl-sn-glycerol-3-phosphate acyltransferase (1-16:0, 2-18:1), lipid particle (iso2) (EC 2.3.1.51, 3.1.1.3), encoded by TGL4 [YKR089C]. PMID 22345606.
- oleoyl-CoA + 1-acyl-sn-glycerol 3-phosphate (16:0) + 5.0203 Triacylglycerol lipase 5 → CoA + phosphatidate (1-16:0, 2-18:1) in the lipid particle. 1-acyl-sn-glycerol-3-phosphate acyltransferase (1-16:0, 2-18:1), lipid particle (iso3) (EC 2.3.1.51, 3.1.1.3), encoded by TGL5 [YOR081C]. PMID 22345606.
- glycerol 3-phosphate [lipid particle] + 2 H+ [endoplasmic reticulum membrane] + palmitoleoyl-CoA(4-) [lipid particle] + 0.628366 Glycerol-3-phosphate O-acyltransferase 2 [endoplasmic reticulum membrane] → CoA [lipid particle] + 1-acyl-sn-glycerol 3-phosphate (16:1) [lipid particle]. glycerol-3-phosphate acyltransferase (16:1), lipid particle (EC 2.3.1.15, 2.3.1.42), encoded by GPT2 [YKR067W]. PMID 22345606.
- oleoyl-CoA [lipid particle] + 1-acyl-sn-glycerol 3-phosphate (16:1) [lipid particle] + 4.18888 1-acyl-sn-glycerol-3-phosphate acyltransferase [endoplasmic reticulum membrane] → CoA [lipid particle] + phosphatidate (1-16:1, 2-18:1) [lipid particle]. 1-acyl-sn-glycerol-3-phosphate acyltransferase (1-16:1, 2-18:1), lipid particle (iso1) (EC 2.3.1.51, 3.1.1.3), encoded by SLC1 [YDL052C]. PMID 22345606.
- oleoyl-CoA + 1-acyl-sn-glycerol 3-phosphate (16:1) + 6.18364 Triacylglycerol lipase 4 → CoA + phosphatidate (1-16:1, 2-18:1) in the lipid particle. 1-acyl-sn-glycerol-3-phosphate acyltransferase (1-16:1, 2-18:1), lipid particle (iso2) (EC 2.3.1.51, 3.1.1.3), encoded by TGL4 [YKR089C]. PMID 22345606.
- oleoyl-CoA + 1-acyl-sn-glycerol 3-phosphate (16:1) + 4.7474 Triacylglycerol lipase 5 → CoA + phosphatidate (1-16:1, 2-18:1) in the lipid particle. 1-acyl-sn-glycerol-3-phosphate acyltransferase (1-16:1, 2-18:1), lipid particle (iso3) (EC 2.3.1.51, 3.1.1.3), encoded by TGL5 [YOR081C]. PMID 22345606.
- glycerol 3-phosphate [lipid particle] + 2 H+ [endoplasmic reticulum membrane] + stearoyl-CoA [lipid particle] + 0.628366 Glycerol-3-phosphate O-acyltransferase 2 [endoplasmic reticulum membrane] → CoA [lipid particle] + 1-acyl-sn-glycerol 3-phosphate (18:0) [lipid particle]. glycerol-3-phosphate acyltransferase (18:0), lipid particle (EC 2.3.1.15, 2.3.1.42), encoded by GPT2 [YKR067W]. PMID 22345606.
- oleoyl-CoA [lipid particle] + 1-acyl-sn-glycerol 3-phosphate (18:0) [lipid particle] + 4.18888 1-acyl-sn-glycerol-3-phosphate acyltransferase [endoplasmic reticulum membrane] → CoA [lipid particle] + phosphatidate (1-18:0, 2-18:1) [lipid particle]. 1-acyl-sn-glycerol-3-phosphate acyltransferase (1-18:0, 2-18:1), lipid particle (iso1) (EC 2.3.1.51, 3.1.1.3), encoded by SLC1 [YDL052C]. PMID 22345606.
- oleoyl-CoA + 1-acyl-sn-glycerol 3-phosphate (18:0) + 6.18364 Triacylglycerol lipase 4 → CoA + phosphatidate (1-18:0, 2-18:1) in the lipid particle. 1-acyl-sn-glycerol-3-phosphate acyltransferase (1-18:0, 2-18:1), lipid particle (iso2) (EC 2.3.1.51, 3.1.1.3), encoded by TGL4 [YKR089C]. PMID 22345606.
- oleoyl-CoA + 1-acyl-sn-glycerol 3-phosphate (18:0) + 4.7474 Triacylglycerol lipase 5 → CoA + phosphatidate (1-18:0, 2-18:1) in the lipid particle. 1-acyl-sn-glycerol-3-phosphate acyltransferase (1-18:0, 2-18:1), lipid particle (iso3) (EC 2.3.1.51, 3.1.1.3), encoded by TGL5 [YOR081C]. PMID 22345606.
- glycerol 3-phosphate [lipid particle] + 2 H+ [endoplasmic reticulum membrane] + oleoyl-CoA [lipid particle] + 1.85878 Glycerol-3-phosphate O-acyltransferase 2 [endoplasmic reticulum membrane] → CoA [lipid particle] + 1-acyl-sn-glycerol 3-phosphate (18:1) [lipid particle]. glycerol-3-phosphate acyltransferase (18:1), lipid particle (EC 2.3.1.15, 2.3.1.42), encoded by GPT2 [YKR067W]. PMID 22345606.
- oleoyl-CoA [lipid particle] + 1-acyl-sn-glycerol 3-phosphate (18:1) [lipid particle] + 4.85209 1-acyl-sn-glycerol-3-phosphate acyltransferase [endoplasmic reticulum membrane] → CoA [lipid particle] + phosphatidate (1-18:1, 2-18:1) [lipid particle]. 1-acyl-sn-glycerol-3-phosphate acyltransferase (1-18:1, 2-18:1), lipid particle (iso1) (EC 2.3.1.51, 3.1.1.3), encoded by SLC1 [YDL052C]. PMID 22345606.
- oleoyl-CoA + 1-acyl-sn-glycerol 3-phosphate (18:1) + 2.94301 Triacylglycerol lipase 4 → CoA + phosphatidate (1-18:1, 2-18:1) in the lipid particle. 1-acyl-sn-glycerol-3-phosphate acyltransferase (1-18:1, 2-18:1), lipid particle (iso2) (EC 2.3.1.51, 3.1.1.3), encoded by TGL4 [YKR089C]. PMID 22345606.
- oleoyl-CoA + 1-acyl-sn-glycerol 3-phosphate (18:1) + 2.25945 Triacylglycerol lipase 5 → CoA + phosphatidate (1-18:1, 2-18:1) in the lipid particle. 1-acyl-sn-glycerol-3-phosphate acyltransferase (1-18:1, 2-18:1), lipid particle (iso3) (EC 2.3.1.51, 3.1.1.3), encoded by TGL5 [YOR081C]. PMID 22345606.
- dihydroxyacetone phosphate [lipid particle] + 2 H+ [lipid particle] + palmitoyl-CoA [lipid particle] + 5.98062 Glycerol-3-phosphate O-acyltransferase 2 [endoplasmic reticulum membrane] → CoA [lipid particle] + acylglycerone phosphate (16:0) [lipid particle]. dihydroxyacetone phosphate acyltransferase (16:0), lipid particle (EC 2.3.1.15, 2.3.1.42), encoded by GPT2 [YKR067W]. PMID 22345606.
- dihydroxyacetone phosphate [lipid particle] + 2 H+ [lipid particle] + palmitoleoyl-CoA(4-) [lipid particle] + 3.28174 Glycerol-3-phosphate O-acyltransferase 2 [endoplasmic reticulum membrane] → CoA [lipid particle] + acylglycerone phosphate (16:1) [lipid particle]. dihydroxyacetone phosphate acyltransferase (16:1), lipid particle (EC 2.3.1.15, 2.3.1.42), encoded by GPT2 [YKR067W]. PMID 22345606.
- dihydroxyacetone phosphate [lipid particle] + 2 H+ [lipid particle] + stearoyl-CoA [lipid particle] + 5.98062 Glycerol-3-phosphate O-acyltransferase 2 [endoplasmic reticulum membrane] → CoA [lipid particle] + acylglycerone phosphate (18:0) [lipid particle]. dihydroxyacetone phosphate acyltransferase (18:0), lipid particle (EC 2.3.1.15, 2.3.1.42), encoded by GPT2 [YKR067W]. PMID 22345606.
- dihydroxyacetone phosphate [lipid particle] + 2 H+ [lipid particle] + oleoyl-CoA [lipid particle] + 5.98062 Glycerol-3-phosphate O-acyltransferase 2 [endoplasmic reticulum membrane] → CoA [lipid particle] + acylglycerone phosphate (18:1) [lipid particle]. dihydroxyacetone phosphate acyltransferase (18:1), lipid particle (EC 2.3.1.15, 2.3.1.42), encoded by GPT2 [YKR067W]. PMID 22345606.
- H2O + 1-acyl-sn-glycerol 3-phosphate (16:0) + 1.50755 Phosphate metabolism protein 8 → 2 H+ + phosphate + 1-monoglyceride (16:0) in the cytoplasm. lysoPA phosphatase (16:0), cytoplasm, encoded by PHM8 [YER037W]. PMID 22345606.
- H2O + 1-acyl-sn-glycerol 3-phosphate (16:1) + 1.50755 Phosphate metabolism protein 8 → 2 H+ + phosphate + 1-monoglyceride (16:1) in the cytoplasm. lysoPA phosphatase (16:1), cytoplasm, encoded by PHM8 [YER037W]. PMID 22345606.
- H2O + 1-acyl-sn-glycerol 3-phosphate (18:0) + 1.50755 Phosphate metabolism protein 8 → 2 H+ + phosphate + 1-monoglyceride (18:0) in the cytoplasm. lysoPA phosphatase (18:0), cytoplasm, encoded by PHM8 [YER037W]. PMID 22345606.
- H2O + 1-acyl-sn-glycerol 3-phosphate (18:1) + 1.50755 Phosphate metabolism protein 8 → 2 H+ + phosphate + 1-monoglyceride (18:1) in the cytoplasm. lysoPA phosphatase (18:1), cytoplasm, encoded by PHM8 [YER037W]. PMID 22345606.
- H2O + 1-acyl-sn-glycerol 3-phosphate (16:0) + 3.24937 Diacylglycerol pyrophosphate phosphatase 1 → phosphate + 2 H+ + 1-monoglyceride (16:0) in the vacuolar membrane. lysoPA phosphatase (16:0), vacuolar membrane (EC 3.1.3.4, 3.1.3.81), encoded by DPP1 [YDR284C]. PMID 22345606.
- H2O + 1-acyl-sn-glycerol 3-phosphate (16:1) + 3.24937 Diacylglycerol pyrophosphate phosphatase 1 → phosphate + 2 H+ + 1-monoglyceride (16:1) in the vacuolar membrane. lysoPA phosphatase (16:1), vacuolar membrane (EC 3.1.3.4, 3.1.3.81), encoded by DPP1 [YDR284C]. PMID 22345606.
- H2O + 1-acyl-sn-glycerol 3-phosphate (18:0) + 3.24937 Diacylglycerol pyrophosphate phosphatase 1 → phosphate + 2 H+ + 1-monoglyceride (18:0) in the vacuolar membrane. lysoPA phosphatase (18:0), vacuolar membrane (EC 3.1.3.4, 3.1.3.81), encoded by DPP1 [YDR284C]. PMID 22345606.
- H2O + 1-acyl-sn-glycerol 3-phosphate (18:1) + 3.24937 Diacylglycerol pyrophosphate phosphatase 1 → phosphate + 2 H+ + 1-monoglyceride (18:1) in the vacuolar membrane. lysoPA phosphatase (18:1), vacuolar membrane (EC 3.1.3.4, 3.1.3.81), encoded by DPP1 [YDR284C]. PMID 22345606.
- H2O + 1-acyl-sn-glycerol 3-phosphate (16:0) + 6.28953 Lipid phosphate phosphatase 1 → phosphate + 2 H+ + 1-monoglyceride (16:0) in the Golgi membrane. lysoPA phosphatase (16:0), Golgi membrane (EC 3.1.3.-, 3.1.3.4), encoded by LPP1 [YDR503C]. PMID 22345606.
- H2O + 1-acyl-sn-glycerol 3-phosphate (16:1) + 6.28953 Lipid phosphate phosphatase 1 → phosphate + 2 H+ + 1-monoglyceride (16:1) in the Golgi membrane. lysoPA phosphatase (16:1), Golgi membrane (EC 3.1.3.-, 3.1.3.4), encoded by LPP1 [YDR503C]. PMID 22345606.
- H2O + 1-acyl-sn-glycerol 3-phosphate (18:0) + 6.28953 Lipid phosphate phosphatase 1 → phosphate + 2 H+ + 1-monoglyceride (18:0) in the Golgi membrane. lysoPA phosphatase (18:0), Golgi membrane (EC 3.1.3.-, 3.1.3.4), encoded by LPP1 [YDR503C]. PMID 22345606.
- H2O + 1-acyl-sn-glycerol 3-phosphate (18:1) + 6.28953 Lipid phosphate phosphatase 1 → phosphate + 2 H+ + 1-monoglyceride (18:1) in the Golgi membrane. lysoPA phosphatase (18:1), Golgi membrane (EC 3.1.3.-, 3.1.3.4), encoded by LPP1 [YDR503C]. PMID 22345606.
- H2O + diglyceride (1-16:0, 2-18:1) + 0.222412 Triacylglycerol lipase 2 → H+ + 1-monoglyceride (16:0) + oleate in the mitochondrion. DAG lipase (1-16:0, 2-18:1), mitochondrion (EC 3.1.1.3), encoded by TGL2 [YDR058C]. PMID 22345606.
- H2O + diglyceride (1-16:1, 2-18:1) + 0.222412 Triacylglycerol lipase 2 → H+ + oleate + 1-monoglyceride (16:1) in the mitochondrion. DAG lipase (1-16:1, 2-18:1), mitochondrion (EC 3.1.1.3), encoded by TGL2 [YDR058C]. PMID 22345606.
- H2O + diglyceride (1-18:0, 2-18:1) + 0.222412 Triacylglycerol lipase 2 → H+ + oleate + 1-monoglyceride (18:0) in the mitochondrion. DAG lipase (1-18:0, 2-18:1), mitochondrion (EC 3.1.1.3), encoded by TGL2 [YDR058C]. PMID 22345606.
- H2O + diglyceride (1-18:1, 2-18:1) + 0.222412 Triacylglycerol lipase 2 → H+ + oleate + 1-monoglyceride (18:1) in the mitochondrion. DAG lipase (1-18:1, 2-18:1), mitochondrion (EC 3.1.1.3), encoded by TGL2 [YDR058C]. PMID 22345606.
- H2O + phosphatidylcholine (1-16:0, 2-16:1) + 2.94301 Triacylglycerol lipase 4 → H+ + palmitoleate + 1-acylglycerophosphocholine (16:0) in the lipid particle. PC phospholipase A2 (1-16:0, 2-16:1), lipid particle (EC 3.1.1.3), encoded by TGL4 [YKR089C]. PMID 22345606.
- H2O + phosphatidylcholine (1-16:1, 2-16:1) + 2.94301 Triacylglycerol lipase 4 → H+ + palmitoleate + 1-acylglycerophosphocholine (16:1) in the lipid particle. PC phospholipase A2 (1-16:1, 2-16:1), lipid particle (EC 3.1.1.3), encoded by TGL4 [YKR089C]. PMID 22345606.
- H2O + phosphatidylcholine (1-18:0, 2-16:1) + 2.94301 Triacylglycerol lipase 4 → H+ + palmitoleate + 1-acylglycerophosphocholine (18:0) in the lipid particle. PC phospholipase A2 (1-18:0, 2-16:1), lipid particle (EC 3.1.1.3), encoded by TGL4 [YKR089C]. PMID 22345606.
- H2O + phosphatidylcholine (1-18:1, 2-16:1) + 2.94301 Triacylglycerol lipase 4 → H+ + palmitoleate + 1-acylglycerophosphocholine (18:1) in the lipid particle. PC phospholipase A2 (1-18:1, 2-16:1), lipid particle (EC 3.1.1.3), encoded by TGL4 [YKR089C]. PMID 22345606.
- H2O + phosphatidylcholine (1-16:0, 2-18:1) + 2.94301 Triacylglycerol lipase 4 → H+ + oleate + 1-acylglycerophosphocholine (16:0) in the lipid particle. PC phospholipase A2 (1-16:0, 2-18:1), lipid particle (EC 3.1.1.3), encoded by TGL4 [YKR089C]. PMID 22345606.
- H2O + phosphatidylcholine (1-16:1, 2-18:1) + 2.94301 Triacylglycerol lipase 4 → H+ + oleate + 1-acylglycerophosphocholine (16:1) in the lipid particle. PC phospholipase A2 (1-16:1, 2-18:1), lipid particle (EC 3.1.1.3), encoded by TGL4 [YKR089C]. PMID 22345606.
- H2O + phosphatidylcholine (1-18:0, 2-18:1) + 2.94301 Triacylglycerol lipase 4 → H+ + oleate + 1-acylglycerophosphocholine (18:0) in the lipid particle. PC phospholipase A2 (1-18:0, 2-18:1), lipid particle (EC 3.1.1.3), encoded by TGL4 [YKR089C]. PMID 22345606.
- H2O + phosphatidylcholine (1-18:1, 2-18:1) + 2.94301 Triacylglycerol lipase 4 → H+ + oleate + 1-acylglycerophosphocholine (18:1) in the lipid particle. PC phospholipase A2 (1-18:1, 2-18:1), lipid particle (EC 3.1.1.3), encoded by TGL4 [YKR089C]. PMID 22345606.
- H2O + phosphatidylethanolamine (1-16:0, 2-16:1) + 2.94301 Triacylglycerol lipase 4 → H+ + palmitoleate + 1-acylglycerophosphoethanolamine (16:0) in the lipid particle. PE phospholipase A2 (1-16:0, 2-16:1), lipid particle (EC 3.1.1.3), encoded by TGL4 [YKR089C]. PMID 22345606.
- oleoyl-CoA + 1-acylglycerophosphoethanolamine (16:0) + 2.68347 Triacylglycerol lipase 3 → CoA + phosphatidylethanolamine (1-16:0, 2-18:1) in the lipid particle. lysoPE (1-16:0) oleoyl-CoA acyltransferase, lipid particle (EC 3.1.1.3), encoded by TGL3 [YMR313C]. PMID 20016004.
- H2O + phosphatidylethanolamine (1-16:0, 2-18:1) + 2.94301 Triacylglycerol lipase 4 → H+ + oleate + 1-acylglycerophosphoethanolamine (16:0) in the lipid particle. PE phospholipase A2 (1-16:0, 2-18:1), lipid particle (EC 3.1.1.3), encoded by TGL4 [YKR089C]. PMID 22345606.
- H2O + phosphatidylethanolamine (1-16:1, 2-16:1) + 2.94301 Triacylglycerol lipase 4 → H+ + palmitoleate + 1-acylglycerophosphoethanolamine (16:1) in the lipid particle. PE phospholipase A2 (1-16:1, 2-16:1), lipid particle (EC 3.1.1.3), encoded by TGL4 [YKR089C]. PMID 22345606.
- oleoyl-CoA + 1-acylglycerophosphoethanolamine (16:1) + 2.68347 Triacylglycerol lipase 3 → CoA + phosphatidylethanolamine (1-16:1, 2-18:1) in the lipid particle. lysoPE (1-16:1) oleoyl-CoA acyltransferase, lipid particle (EC 3.1.1.3), encoded by TGL3 [YMR313C]. PMID 20016004.
- H2O + phosphatidylethanolamine (1-16:1, 2-18:1) + 2.94301 Triacylglycerol lipase 4 → H+ + oleate + 1-acylglycerophosphoethanolamine (16:1) in the lipid particle. PE phospholipase A2 (1-16:1, 2-18:1), lipid particle (EC 3.1.1.3), encoded by TGL4 [YKR089C]. PMID 22345606.
- H2O + phosphatidylethanolamine (1-18:0, 2-16:1) + 2.94301 Triacylglycerol lipase 4 → H+ + palmitoleate + 1-acylglycerophosphoethanolamine (18:0) in the lipid particle. PE phospholipase A2 (1-18:0, 2-16:1), lipid particle (EC 3.1.1.3), encoded by TGL4 [YKR089C]. PMID 22345606.
- oleoyl-CoA + 1-acylglycerophosphoethanolamine (18:0) + 2.68347 Triacylglycerol lipase 3 → CoA + phosphatidylethanolamine (1-18:0, 2-18:1) in the lipid particle. lysoPE (1-18:0) oleoyl-CoA acyltransferase, lipid particle (EC 3.1.1.3), encoded by TGL3 [YMR313C]. PMID 20016004.
- H2O + phosphatidylethanolamine (1-18:0, 2-18:1) + 2.94301 Triacylglycerol lipase 4 → H+ + oleate + 1-acylglycerophosphoethanolamine (18:0) in the lipid particle. PE phospholipase A2 (1-18:0, 2-18:1), lipid particle (EC 3.1.1.3), encoded by TGL4 [YKR089C]. PMID 22345606.
- H2O + phosphatidylethanolamine (1-18:1, 2-16:1) + 2.94301 Triacylglycerol lipase 4 → H+ + palmitoleate + 1-acylglycerophosphoethanolamine (18:1) in the lipid particle. PE phospholipase A2 (1-18:1, 2-16:1), lipid particle (EC 3.1.1.3), encoded by TGL4 [YKR089C]. PMID 22345606.
- oleoyl-CoA + 1-acylglycerophosphoethanolamine (18:1) + 2.68347 Triacylglycerol lipase 3 → CoA + phosphatidylethanolamine (1-18:1, 2-18:1) in the lipid particle. lysoPE (1-18:1) oleoyl-CoA acyltransferase, lipid particle (EC 3.1.1.3), encoded by TGL3 [YMR313C]. PMID 20016004.
- H2O + phosphatidylethanolamine (1-18:1, 2-18:1) + 2.94301 Triacylglycerol lipase 4 → H+ + oleate + 1-acylglycerophosphoethanolamine (18:1) in the lipid particle. PE phospholipase A2 (1-18:1, 2-18:1), lipid particle (EC 3.1.1.3), encoded by TGL4 [YKR089C]. PMID 22345606.
- 2 H+ + palmitoyl-CoA + glycerol 3-phosphate + 1.27341 Glycerol-3-phosphate O-acyltransferase 1 → CoA + 1-acyl-sn-glycerol 3-phosphate (16:0) in the endoplasmic reticulum membrane. glycerol-3-phosphate acyltransferase (16:0), ER membrane (iso1) (EC 2.3.1.15, 2.3.1.42), encoded by SCT1 [YBL011W]. PMID 22345606.
- palmitoleoyl-CoA(4-) + 1-acyl-sn-glycerol 3-phosphate (16:0) + 1.00173 Lysophospholipid acyltransferase → CoA + phosphatidate (1-16:0, 2-16:1) in the endoplasmic reticulum membrane. 1-acyl-sn-glycerol-3-phosphate acyltransferase (1-16:0, 2-16:1), ER membrane (EC 2.3.1.23, 2.3.1.51), encoded by ALE1 [YOR175C]. PMID 22345606.
- H2O + phosphatidate (1-16:0, 2-16:1) + 4.95728 Phosphatidic acid phosphohydrolase 1 → 2 H+ + phosphate + diglyceride (1-16:0, 2-16:1) in the endoplasmic reticulum membrane. PA phosphatase (1-16:0, 2-16:1), ER membrane (EC 3.1.3.4), encoded by PAH1 [YMR165C]. PMID 22345606.
- diglyceride (1-16:0, 2-16:1) + phosphatidylethanolamine (1-16:0, 2-16:1) + 2.0552 Phospholipid:diacylglycerol acyltransferase → triglyceride (1-16:0, 2-16:1, 3-16:1) + 1-acylglycerophosphoethanolamine (16:0) in the endoplasmic reticulum membrane. PE (1-16:0, 2-16:1) diacylglycerol (1-16:0, 2-16:1) acyltransferase, ER membrane (EC 2.3.1.158), encoded by LRO1 [YNR008W]. PMID 22345606.
- triglyceride (1-16:0, 2-16:1, 3-16:1) + 1-acylglycerophosphoethanolamine (16:0) + 2.0552 Phospholipid:diacylglycerol acyltransferase → diglyceride (1-16:0, 2-16:1) + phosphatidylethanolamine (1-16:0, 2-16:1) in the endoplasmic reticulum membrane. PE (1-16:0, 2-16:1) diacylglycerol (1-16:0, 2-16:1) acyltransferase, ER membrane (rev) (EC 2.3.1.158), encoded by LRO1 [YNR008W]. PMID 22345606.
- diglyceride (1-16:0, 2-16:1) + phosphatidylethanolamine (1-16:1, 2-16:1) + 2.0552 Phospholipid:diacylglycerol acyltransferase → triglyceride (1-16:0, 2-16:1, 3-16:1) + 1-acylglycerophosphoethanolamine (16:1) in the endoplasmic reticulum membrane. PE (1-16:1, 2-16:1) diacylglycerol (1-16:0, 2-16:1) acyltransferase, ER membrane (EC 2.3.1.158), encoded by LRO1 [YNR008W]. PMID 22345606.
- triglyceride (1-16:0, 2-16:1, 3-16:1) + 1-acylglycerophosphoethanolamine (16:1) + 2.0552 Phospholipid:diacylglycerol acyltransferase → diglyceride (1-16:0, 2-16:1) + phosphatidylethanolamine (1-16:1, 2-16:1) in the endoplasmic reticulum membrane. PE (1-16:1, 2-16:1) diacylglycerol (1-16:0, 2-16:1) acyltransferase, ER membrane (rev) (EC 2.3.1.158), encoded by LRO1 [YNR008W]. PMID 22345606.
- diglyceride (1-16:0, 2-16:1) + phosphatidylethanolamine (1-18:0, 2-16:1) + 2.0552 Phospholipid:diacylglycerol acyltransferase → triglyceride (1-16:0, 2-16:1, 3-16:1) + 1-acylglycerophosphoethanolamine (18:0) in the endoplasmic reticulum membrane. PE (1-18:0, 2-16:1) diacylglycerol (1-16:0, 2-16:1) acyltransferase, ER membrane (EC 2.3.1.158), encoded by LRO1 [YNR008W]. PMID 22345606.
- triglyceride (1-16:0, 2-16:1, 3-16:1) + 1-acylglycerophosphoethanolamine (18:0) + 2.0552 Phospholipid:diacylglycerol acyltransferase → diglyceride (1-16:0, 2-16:1) + phosphatidylethanolamine (1-18:0, 2-16:1) in the endoplasmic reticulum membrane. PE (1-18:0, 2-16:1) diacylglycerol (1-16:0, 2-16:1) acyltransferase, ER membrane (rev) (EC 2.3.1.158), encoded by LRO1 [YNR008W]. PMID 22345606.
- diglyceride (1-16:0, 2-16:1) + phosphatidylethanolamine (1-18:1, 2-16:1) + 2.0552 Phospholipid:diacylglycerol acyltransferase → triglyceride (1-16:0, 2-16:1, 3-16:1) + 1-acylglycerophosphoethanolamine (18:1) in the endoplasmic reticulum membrane. PE (1-18:1, 2-16:1) diacylglycerol (1-16:0, 2-16:1) acyltransferase, ER membrane (EC 2.3.1.158), encoded by LRO1 [YNR008W]. PMID 22345606.
- triglyceride (1-16:0, 2-16:1, 3-16:1) + 1-acylglycerophosphoethanolamine (18:1) + 2.0552 Phospholipid:diacylglycerol acyltransferase → diglyceride (1-16:0, 2-16:1) + phosphatidylethanolamine (1-18:1, 2-16:1) in the endoplasmic reticulum membrane. PE (1-18:1, 2-16:1) diacylglycerol (1-16:0, 2-16:1) acyltransferase, ER membrane (rev) (EC 2.3.1.158), encoded by LRO1 [YNR008W]. PMID 22345606.
- diglyceride (1-16:0, 2-16:1) + phosphatidylethanolamine (1-16:0, 2-18:1) + 2.0552 Phospholipid:diacylglycerol acyltransferase → triglyceride (1-16:0, 2-16:1, 3-18:1) + 1-acylglycerophosphoethanolamine (16:0) in the endoplasmic reticulum membrane. PE (1-16:0, 2-18:1) diacylglycerol (1-16:0, 2-16:1) acyltransferase, ER membrane (EC 2.3.1.158), encoded by LRO1 [YNR008W]. PMID 22345606.
- triglyceride (1-16:0, 2-16:1, 3-18:1) + 1-acylglycerophosphoethanolamine (16:0) + 2.0552 Phospholipid:diacylglycerol acyltransferase → diglyceride (1-16:0, 2-16:1) + phosphatidylethanolamine (1-16:0, 2-18:1) in the endoplasmic reticulum membrane. PE (1-16:0, 2-18:1) diacylglycerol (1-16:0, 2-16:1) acyltransferase, ER membrane (rev) (EC 2.3.1.158), encoded by LRO1 [YNR008W]. PMID 22345606.
- diglyceride (1-16:0, 2-16:1) + phosphatidylethanolamine (1-16:1, 2-18:1) + 2.0552 Phospholipid:diacylglycerol acyltransferase → triglyceride (1-16:0, 2-16:1, 3-18:1) + 1-acylglycerophosphoethanolamine (16:1) in the endoplasmic reticulum membrane. PE (1-16:1, 2-18:1) diacylglycerol (1-16:0, 2-16:1) acyltransferase, ER membrane (EC 2.3.1.158), encoded by LRO1 [YNR008W]. PMID 22345606.
- triglyceride (1-16:0, 2-16:1, 3-18:1) + 1-acylglycerophosphoethanolamine (16:1) + 2.0552 Phospholipid:diacylglycerol acyltransferase → diglyceride (1-16:0, 2-16:1) + phosphatidylethanolamine (1-16:1, 2-18:1) in the endoplasmic reticulum membrane. PE (1-16:1, 2-18:1) diacylglycerol (1-16:0, 2-16:1) acyltransferase, ER membrane (rev) (EC 2.3.1.158), encoded by LRO1 [YNR008W]. PMID 22345606.
- diglyceride (1-16:0, 2-16:1) + phosphatidylethanolamine (1-18:0, 2-18:1) + 2.0552 Phospholipid:diacylglycerol acyltransferase → triglyceride (1-16:0, 2-16:1, 3-18:1) + 1-acylglycerophosphoethanolamine (18:0) in the endoplasmic reticulum membrane. PE (1-18:0, 2-18:1) diacylglycerol (1-16:0, 2-16:1) acyltransferase, ER membrane (EC 2.3.1.158), encoded by LRO1 [YNR008W]. PMID 22345606.
- triglyceride (1-16:0, 2-16:1, 3-18:1) + 1-acylglycerophosphoethanolamine (18:0) + 2.0552 Phospholipid:diacylglycerol acyltransferase → diglyceride (1-16:0, 2-16:1) + phosphatidylethanolamine (1-18:0, 2-18:1) in the endoplasmic reticulum membrane. PE (1-18:0, 2-18:1) diacylglycerol (1-16:0, 2-16:1) acyltransferase, ER membrane (rev) (EC 2.3.1.158), encoded by LRO1 [YNR008W]. PMID 22345606.
- diglyceride (1-16:0, 2-16:1) + phosphatidylethanolamine (1-18:1, 2-18:1) + 2.0552 Phospholipid:diacylglycerol acyltransferase → triglyceride (1-16:0, 2-16:1, 3-18:1) + 1-acylglycerophosphoethanolamine (18:1) in the endoplasmic reticulum membrane. PE (1-18:1, 2-18:1) diacylglycerol (1-16:0, 2-16:1) acyltransferase, ER membrane (EC 2.3.1.158), encoded by LRO1 [YNR008W]. PMID 22345606.
- triglyceride (1-16:0, 2-16:1, 3-18:1) + 1-acylglycerophosphoethanolamine (18:1) + 2.0552 Phospholipid:diacylglycerol acyltransferase → diglyceride (1-16:0, 2-16:1) + phosphatidylethanolamine (1-18:1, 2-18:1) in the endoplasmic reticulum membrane. PE (1-18:1, 2-18:1) diacylglycerol (1-16:0, 2-16:1) acyltransferase, ER membrane (rev) (EC 2.3.1.158), encoded by LRO1 [YNR008W]. PMID 22345606.
- diglyceride (1-16:0, 2-16:1) + phosphatidylcholine (1-16:0, 2-16:1) + 2.0552 Phospholipid:diacylglycerol acyltransferase → triglyceride (1-16:0, 2-16:1, 3-16:1) + 1-acylglycerophosphocholine (16:0) in the endoplasmic reticulum membrane. PC (1-16:0, 2-16:1) diacylglycerol (1-16:0, 2-16:1) acyltransferase, ER membrane (EC 2.3.1.158), encoded by LRO1 [YNR008W]. PMID 22345606.
- triglyceride (1-16:0, 2-16:1, 3-16:1) + 1-acylglycerophosphocholine (16:0) + 2.0552 Phospholipid:diacylglycerol acyltransferase → diglyceride (1-16:0, 2-16:1) + phosphatidylcholine (1-16:0, 2-16:1) in the endoplasmic reticulum membrane. PC (1-16:0, 2-16:1) diacylglycerol (1-16:0, 2-16:1) acyltransferase, ER membrane (rev) (EC 2.3.1.158), encoded by LRO1 [YNR008W]. PMID 22345606.
- diglyceride (1-16:0, 2-16:1) + phosphatidylcholine (1-16:1, 2-16:1) + 2.0552 Phospholipid:diacylglycerol acyltransferase → triglyceride (1-16:0, 2-16:1, 3-16:1) + 1-acylglycerophosphocholine (16:1) in the endoplasmic reticulum membrane. PC (1-16:1, 2-16:1) diacylglycerol (1-16:0, 2-16:1) acyltransferase, ER membrane (EC 2.3.1.158), encoded by LRO1 [YNR008W]. PMID 22345606.
- triglyceride (1-16:0, 2-16:1, 3-16:1) + 1-acylglycerophosphocholine (16:1) + 2.0552 Phospholipid:diacylglycerol acyltransferase → diglyceride (1-16:0, 2-16:1) + phosphatidylcholine (1-16:1, 2-16:1) in the endoplasmic reticulum membrane. PC (1-16:1, 2-16:1) diacylglycerol (1-16:0, 2-16:1) acyltransferase, ER membrane (rev) (EC 2.3.1.158), encoded by LRO1 [YNR008W]. PMID 22345606.
- diglyceride (1-16:0, 2-16:1) + phosphatidylcholine (1-18:0, 2-16:1) + 2.0552 Phospholipid:diacylglycerol acyltransferase → triglyceride (1-16:0, 2-16:1, 3-16:1) + 1-acylglycerophosphocholine (18:0) in the endoplasmic reticulum membrane. PC (1-18:0, 2-16:1) diacylglycerol (1-16:0, 2-16:1) acyltransferase, ER membrane (EC 2.3.1.158), encoded by LRO1 [YNR008W]. PMID 22345606.
- triglyceride (1-16:0, 2-16:1, 3-16:1) + 1-acylglycerophosphocholine (18:0) + 2.0552 Phospholipid:diacylglycerol acyltransferase → diglyceride (1-16:0, 2-16:1) + phosphatidylcholine (1-18:0, 2-16:1) in the endoplasmic reticulum membrane. PC (1-18:0, 2-16:1) diacylglycerol (1-16:0, 2-16:1) acyltransferase, ER membrane (rev) (EC 2.3.1.158), encoded by LRO1 [YNR008W]. PMID 22345606.
- diglyceride (1-16:0, 2-16:1) + phosphatidylcholine (1-18:1, 2-16:1) + 2.0552 Phospholipid:diacylglycerol acyltransferase → triglyceride (1-16:0, 2-16:1, 3-16:1) + 1-acylglycerophosphocholine (18:1) in the endoplasmic reticulum membrane. PC (1-18:1, 2-16:1) diacylglycerol (1-16:0, 2-16:1) acyltransferase, ER membrane (EC 2.3.1.158), encoded by LRO1 [YNR008W]. PMID 22345606.
- triglyceride (1-16:0, 2-16:1, 3-16:1) + 1-acylglycerophosphocholine (18:1) + 2.0552 Phospholipid:diacylglycerol acyltransferase → diglyceride (1-16:0, 2-16:1) + phosphatidylcholine (1-18:1, 2-16:1) in the endoplasmic reticulum membrane. PC (1-18:1, 2-16:1) diacylglycerol (1-16:0, 2-16:1) acyltransferase, ER membrane (rev) (EC 2.3.1.158), encoded by LRO1 [YNR008W]. PMID 22345606.
- diglyceride (1-16:0, 2-16:1) + phosphatidylcholine (1-16:0, 2-18:1) + 2.0552 Phospholipid:diacylglycerol acyltransferase → triglyceride (1-16:0, 2-16:1, 3-18:1) + 1-acylglycerophosphocholine (16:0) in the endoplasmic reticulum membrane. PC (1-16:0, 2-18:1) diacylglycerol (1-16:0, 2-16:1) acyltransferase, ER membrane (EC 2.3.1.158), encoded by LRO1 [YNR008W]. PMID 22345606.
- triglyceride (1-16:0, 2-16:1, 3-18:1) + 1-acylglycerophosphocholine (16:0) + 2.0552 Phospholipid:diacylglycerol acyltransferase → diglyceride (1-16:0, 2-16:1) + phosphatidylcholine (1-16:0, 2-18:1) in the endoplasmic reticulum membrane. PC (1-16:0, 2-18:1) diacylglycerol (1-16:0, 2-16:1) acyltransferase, ER membrane (rev) (EC 2.3.1.158), encoded by LRO1 [YNR008W]. PMID 22345606.
- diglyceride (1-16:0, 2-16:1) + phosphatidylcholine (1-16:1, 2-18:1) + 2.0552 Phospholipid:diacylglycerol acyltransferase → triglyceride (1-16:0, 2-16:1, 3-18:1) + 1-acylglycerophosphocholine (16:1) in the endoplasmic reticulum membrane. PC (1-16:1, 2-18:1) diacylglycerol (1-16:0, 2-16:1) acyltransferase, ER membrane (EC 2.3.1.158), encoded by LRO1 [YNR008W]. PMID 22345606.
- triglyceride (1-16:0, 2-16:1, 3-18:1) + 1-acylglycerophosphocholine (16:1) + 2.0552 Phospholipid:diacylglycerol acyltransferase → diglyceride (1-16:0, 2-16:1) + phosphatidylcholine (1-16:1, 2-18:1) in the endoplasmic reticulum membrane. PC (1-16:1, 2-18:1) diacylglycerol (1-16:0, 2-16:1) acyltransferase, ER membrane (rev) (EC 2.3.1.158), encoded by LRO1 [YNR008W]. PMID 22345606.
- diglyceride (1-16:0, 2-16:1) + phosphatidylcholine (1-18:0, 2-18:1) + 2.0552 Phospholipid:diacylglycerol acyltransferase → triglyceride (1-16:0, 2-16:1, 3-18:1) + 1-acylglycerophosphocholine (18:0) in the endoplasmic reticulum membrane. PC (1-18:0, 2-18:1) diacylglycerol (1-16:0, 2-16:1) acyltransferase, ER membrane (EC 2.3.1.158), encoded by LRO1 [YNR008W]. PMID 22345606.
- triglyceride (1-16:0, 2-16:1, 3-18:1) + 1-acylglycerophosphocholine (18:0) + 2.0552 Phospholipid:diacylglycerol acyltransferase → diglyceride (1-16:0, 2-16:1) + phosphatidylcholine (1-18:0, 2-18:1) in the endoplasmic reticulum membrane. PC (1-18:0, 2-18:1) diacylglycerol (1-16:0, 2-16:1) acyltransferase, ER membrane (rev) (EC 2.3.1.158), encoded by LRO1 [YNR008W]. PMID 22345606.
- diglyceride (1-16:0, 2-16:1) + phosphatidylcholine (1-18:1, 2-18:1) + 2.0552 Phospholipid:diacylglycerol acyltransferase → triglyceride (1-16:0, 2-16:1, 3-18:1) + 1-acylglycerophosphocholine (18:1) in the endoplasmic reticulum membrane. PC (1-18:1, 2-18:1) diacylglycerol (1-16:0, 2-16:1) acyltransferase, ER membrane (EC 2.3.1.158), encoded by LRO1 [YNR008W]. PMID 22345606.
- triglyceride (1-16:0, 2-16:1, 3-18:1) + 1-acylglycerophosphocholine (18:1) + 2.0552 Phospholipid:diacylglycerol acyltransferase → diglyceride (1-16:0, 2-16:1) + phosphatidylcholine (1-18:1, 2-18:1) in the endoplasmic reticulum membrane. PC (1-18:1, 2-18:1) diacylglycerol (1-16:0, 2-16:1) acyltransferase, ER membrane (rev) (EC 2.3.1.158), encoded by LRO1 [YNR008W]. PMID 22345606.
- palmitoyl-CoA + diglyceride (1-16:0, 2-16:1) + 22.2263 Sterol O-acyltransferase 1 → CoA + triglyceride (1-16:0, 2-16:1, 3-16:0) in the endoplasmic reticulum membrane. diacylglycerol acyltransferase (1-16:0, 2-16:1, 3-16:0), ER membrane (iso1) (EC 2.3.1.20, 2.3.1.22, 2.3.1.26), encoded by ARE1 [YCR048W]. PMID 22345606.
- palmitoyl-CoA + diglyceride (1-16:0, 2-16:1) + 8.24126 Sterol O-acyltransferase 2 → CoA + triglyceride (1-16:0, 2-16:1, 3-16:0) in the endoplasmic reticulum membrane. diacylglycerol acyltransferase (1-16:0, 2-16:1, 3-16:0), ER membrane (iso2) (EC 2.3.1.20, 2.3.1.22, 2.3.1.26), encoded by ARE2 [YNR019W]. PMID 22345606.
- palmitoyl-CoA + diglyceride (1-16:0, 2-16:1) + 2.66393 Diacylglycerol O-acyltransferase 1 → CoA + triglyceride (1-16:0, 2-16:1, 3-16:0) in the endoplasmic reticulum membrane. diacylglycerol acyltransferase (1-16:0, 2-16:1, 3-16:0), ER membrane (iso3) (EC 2.3.1.20, 2.3.1.22, 2.3.1.26), encoded by DGA1 [YOR245C]. PMID 22345606.
- palmitoleoyl-CoA(4-) + diglyceride (1-16:0, 2-16:1) + 22.2263 Sterol O-acyltransferase 1 → CoA + triglyceride (1-16:0, 2-16:1, 3-16:1) in the endoplasmic reticulum membrane. diacylglycerol acyltransferase (1-16:0, 2-16:1, 3-16:1), ER membrane (iso1) (EC 2.3.1.20, 2.3.1.22, 2.3.1.26), encoded by ARE1 [YCR048W]. PMID 22345606.
- palmitoleoyl-CoA(4-) + diglyceride (1-16:0, 2-16:1) + 8.24126 Sterol O-acyltransferase 2 → CoA + triglyceride (1-16:0, 2-16:1, 3-16:1) in the endoplasmic reticulum membrane. diacylglycerol acyltransferase (1-16:0, 2-16:1, 3-16:1), ER membrane (iso2) (EC 2.3.1.20, 2.3.1.22, 2.3.1.26), encoded by ARE2 [YNR019W]. PMID 22345606.
- palmitoleoyl-CoA(4-) + diglyceride (1-16:0, 2-16:1) + 2.66393 Diacylglycerol O-acyltransferase 1 → CoA + triglyceride (1-16:0, 2-16:1, 3-16:1) in the endoplasmic reticulum membrane. diacylglycerol acyltransferase (1-16:0, 2-16:1, 3-16:1), ER membrane (iso3) (EC 2.3.1.20, 2.3.1.22, 2.3.1.26), encoded by DGA1 [YOR245C]. PMID 22345606.
- stearoyl-CoA + diglyceride (1-16:0, 2-16:1) + 22.2263 Sterol O-acyltransferase 1 → CoA + triglyceride (1-16:0, 2-16:1, 3-18:0) in the endoplasmic reticulum membrane. diacylglycerol acyltransferase (1-16:0, 2-16:1, 3-18:0), ER membrane (iso1) (EC 2.3.1.20, 2.3.1.22, 2.3.1.26), encoded by ARE1 [YCR048W]. PMID 22345606.
- stearoyl-CoA + diglyceride (1-16:0, 2-16:1) + 8.24126 Sterol O-acyltransferase 2 → CoA + triglyceride (1-16:0, 2-16:1, 3-18:0) in the endoplasmic reticulum membrane. diacylglycerol acyltransferase (1-16:0, 2-16:1, 3-18:0), ER membrane (iso2) (EC 2.3.1.20, 2.3.1.22, 2.3.1.26), encoded by ARE2 [YNR019W]. PMID 22345606.
- stearoyl-CoA + diglyceride (1-16:0, 2-16:1) + 2.66393 Diacylglycerol O-acyltransferase 1 → CoA + triglyceride (1-16:0, 2-16:1, 3-18:0) in the endoplasmic reticulum membrane. diacylglycerol acyltransferase (1-16:0, 2-16:1, 3-18:0), ER membrane (iso3) (EC 2.3.1.20, 2.3.1.22, 2.3.1.26), encoded by DGA1 [YOR245C]. PMID 22345606.
- oleoyl-CoA + diglyceride (1-16:0, 2-16:1) + 22.2263 Sterol O-acyltransferase 1 → CoA + triglyceride (1-16:0, 2-16:1, 3-18:1) in the endoplasmic reticulum membrane. diacylglycerol acyltransferase (1-16:0, 2-16:1, 3-18:1), ER membrane (iso1) (EC 2.3.1.20, 2.3.1.22, 2.3.1.26), encoded by ARE1 [YCR048W]. PMID 22345606.
- oleoyl-CoA + diglyceride (1-16:0, 2-16:1) + 8.24126 Sterol O-acyltransferase 2 → CoA + triglyceride (1-16:0, 2-16:1, 3-18:1) in the endoplasmic reticulum membrane. diacylglycerol acyltransferase (1-16:0, 2-16:1, 3-18:1), ER membrane (iso2) (EC 2.3.1.20, 2.3.1.22, 2.3.1.26), encoded by ARE2 [YNR019W]. PMID 22345606.
- oleoyl-CoA + diglyceride (1-16:0, 2-16:1) + 2.66393 Diacylglycerol O-acyltransferase 1 → CoA + triglyceride (1-16:0, 2-16:1, 3-18:1) in the endoplasmic reticulum membrane. diacylglycerol acyltransferase (1-16:0, 2-16:1, 3-18:1), ER membrane (iso3) (EC 2.3.1.20, 2.3.1.22, 2.3.1.26), encoded by DGA1 [YOR245C]. PMID 22345606.
- diglyceride (1-16:1, 2-16:1) + phosphatidylcholine (1-18:1, 2-18:1) + 2.0552 Phospholipid:diacylglycerol acyltransferase → triglyceride (1-16:1, 2-16:1, 3-18:1) + 1-acylglycerophosphocholine (18:1) in the endoplasmic reticulum membrane. PC (1-18:1, 2-18:1) diacylglycerol (1-16:1, 2-16:1) acyltransferase, ER membrane (EC 2.3.1.158), encoded by LRO1 [YNR008W]. PMID 22345606.
- triglyceride (1-16:1, 2-16:1, 3-16:1) + 1-acylglycerophosphocholine (18:1) + 2.0552 Phospholipid:diacylglycerol acyltransferase → diglyceride (1-16:1, 2-16:1) + phosphatidylcholine (1-18:1, 2-16:1) in the endoplasmic reticulum membrane. PC (1-18:1, 2-16:1) diacylglycerol (1-16:1, 2-16:1) acyltransferase, ER membrane (rev) (EC 2.3.1.158), encoded by LRO1 [YNR008W]. PMID 22345606.
- diglyceride (1-16:1, 2-16:1) + phosphatidylethanolamine (1-16:0, 2-16:1) + 2.0552 Phospholipid:diacylglycerol acyltransferase → triglyceride (1-16:1, 2-16:1, 3-16:1) + 1-acylglycerophosphoethanolamine (16:0) in the endoplasmic reticulum membrane. PE (1-16:0, 2-16:1) diacylglycerol (1-16:1, 2-16:1) acyltransferase, ER membrane (EC 2.3.1.158), encoded by LRO1 [YNR008W]. PMID 22345606.
- triglyceride (1-16:1, 2-16:1, 3-16:1) + 1-acylglycerophosphoethanolamine (16:0) + 2.0552 Phospholipid:diacylglycerol acyltransferase → diglyceride (1-16:1, 2-16:1) + phosphatidylethanolamine (1-16:0, 2-16:1) in the endoplasmic reticulum membrane. PE (1-16:0, 2-16:1) diacylglycerol (1-16:1, 2-16:1) acyltransferase, ER membrane (rev) (EC 2.3.1.158), encoded by LRO1 [YNR008W]. PMID 22345606.